starch degradation V in an organism or community that the file does not name
Subsystem of filtered-Reactions.tbl (DriesClose/Validation-PaRMMoSaHN), a genome-scale metabolic model of an organism or community that the file does not name. It holds 12 reactions and 7 genes.

1. D-Ribose 1,5-phosphomutase (rxn00778_c0), EC 5.4.2.7, 2.7.5.6
   Ribose 1-phosphate <-> ribose-5-phosphate  (cytosol)
   Genes: EGBHEG_16090 or EGBHEG_18405
   MetaNetX MNXR106810

2. alpha-D-Hexose 1-phosphate 1,6-phosphomutase (rxn02379_c0), EC 5.4.2.2, 2.7.5.1
   alpha-D-Hexose 1-phosphate <-> alpha-D-Hexose 6-phosphate  (cytosol)
   Genes: EGBHEG_18405
   KEGG R03319; MetaNetX MNXR108091

3. 1,4-alpha-D-Glucan:orthophosphate alpha-D-glucosyltransferase (rxn06096_c0), EC 2.4.1.1
   Phosphate + Starch -> Glucose-1-phosphate + Amylose  (cytosol)
   Genes: EGBHEG_17875 or EGBHEG_22350 or EGBHEG_23735

4. alpha-D-Glucose 1-phosphate 1,6-phosphomutase (rxn00704_c0), EC 5.4.2.2, 2.7.5.1
   Glucose-1-phosphate <-> D-glucose-6-phosphate  (cytosol)
   Genes: EGBHEG_18405
   KEGG R08639; MetaNetX MNXR102548

5. glycogen phosphorylase (rxn10363_c0), EC 2.4.1.1
   Phosphate + branching glycogen <-> Glucose-1-phosphate + glycogen(n-1)branch  (cytosol)
   Genes: EGBHEG_17875 or EGBHEG_22350 or EGBHEG_23735

6. alpha-D-glucose 1,6-phosphomutase (rxn12204_c0), EC 5.4.2.2, 2.7.5.1
   Glucose-1-phosphate <-> beta-D-Glucose 6-phosphate  (cytosol)
   Genes: EGBHEG_18405

7. Amylomaltase (maltotriose) (rxn08126_c0), EC 2.4.1.25, 2.4.1.3
   Maltose + Amylotriose <-> D-Glucose + Maltotetraose  (cytosol)
   Genes: EGBHEG_17870 or EGBHEG_23735 or EGBHEG_23905
   MetaNetX MNXR95800

8. Amylomaltase (maltotetraose) (rxn08127_c0), EC 2.4.1.25, 2.4.1.3
   Maltose + Maltotetraose <-> D-Glucose + Maltopentaose  (cytosol)
   Genes: EGBHEG_17870 or EGBHEG_23735 or EGBHEG_23905
   MetaNetX MNXR95801

9. Amylomaltase (maltopentaose) (rxn08128_c0), EC 2.4.1.25, 2.4.1.3
   Maltose + Maltopentaose <-> D-Glucose + Maltohexaose  (cytosol)
   Genes: EGBHEG_17870 or EGBHEG_23735 or EGBHEG_23905
   MetaNetX MNXR95802

10. Amylomaltase (maltohexaose) (rxn08129_c0), EC 2.4.1.25, 2.4.1.3
   Maltose + Maltohexaose <-> D-Glucose + Maltoheptaose  (cytosol)
   Genes: EGBHEG_17870 or EGBHEG_23735 or EGBHEG_23905
   MetaNetX MNXR95803

11. D-Ribose 1,5-phosphomutase (rxn15115_c0), EC 5.4.2.7, 2.7.5.6
   Ribose 1-phosphate <-> alpha-D-Ribose 5-phosphate  (cytosol)
   Genes: EGBHEG_16090 or EGBHEG_18405

12. R06185 (rxn15594_c0), EC 2.4.1.1
   Phosphate + Dextrin -> Glucose-1-phosphate + Amylose  (cytosol)
   Genes: EGBHEG_17875 or EGBHEG_22350 or EGBHEG_23735

Genes: EGBHEG_18405, EGBHEG_16090, EGBHEG_17875, EGBHEG_22350, EGBHEG_23735, EGBHEG_17870, EGBHEG_23905